RBA model of The Consensus Genome-Scale Metabolic Model of Yeast (SchubertP/DeleteriousGenes): Reactions with no subsystem (part 77 of 84)
Organism: Saccharomyces cerevisiae S288C
5178 reactions and 1384 genes.

reaction | equation | compartment | EC | gene rule | PMID
PROD_YPL206C: production reaction for YPL206C (µmol) | 0.019 Ala-tRNA(Ala) [cytoplasm] + 0.642 GTP [cytoplasm] + 1.284 H2O [cytoplasm] + 0.006 Cys-tRNA(Cys) [cytoplasm] + 0.02 Asp-tRNA(Asp) [cytoplasm] + 0.015 Glu-tRNA(Glu) [cytoplasm] + 0.018 Phe-tRNA(Phe) [cytoplasm] + 0.015 Gly-tRNA(Gly) [cytoplasm] + 0.01 His-tRNA(His) [cytoplasm] + 0.026 Ile-tRNA(Ile) [cytoplasm] + 0.029 Lys-tRNA(Lys) [cytoplasm] + 0.038 Leu-tRNA(Leu) [cytoplasm] + 0.01 Met-tRNA(Met) [cytoplasm] + 0.009 Asn-tRNA(Asn) [cytoplasm] + 0.009 Pro-tRNA(Pro) [cytoplasm] + 0.004 Gln-tRNA(Gln) [cytoplasm] + 0.012 Arg-tRNA(Arg) [cytoplasm] + 0.016 Ser-tRNA(Ser) [cytoplasm] + 0.019 Thr-tRNA(Thr) [cytoplasm] + 0.026 Val-tRNA(Val) [cytoplasm] + 0.011 Trp-tRNA(Trp) [cytoplasm] + 0.009 Tyr-tRNA(Tyr) [cytoplasm] + 0.642 ATP [cytoplasm] + 0.321 ATP [mitochondrion] + 0.321 H2O [mitochondrion] → 0.019 tRNA(Ala) [cytoplasm] + 0.642 GDP [cytoplasm] + 1.284 phosphate [cytoplasm] + 1.605 H+ [cytoplasm] + 0.006 tRNA(Cys) [cytoplasm] + 0.02 tRNA(Asp) [cytoplasm] + 0.015 tRNA(Glu) [cytoplasm] + 0.018 tRNA(Phe) [cytoplasm] + 0.015 tRNA(Gly) [cytoplasm] + 0.01 tRNA(His) [cytoplasm] + 0.026 tRNA(Ile) [cytoplasm] + 0.029 tRNA(Lys) [cytoplasm] + 0.038 tRNA(Leu) [cytoplasm] + 0.01 tRNA(Met) [cytoplasm] + 0.009 tRNA(Asn) [cytoplasm] + 0.009 tRNA(Pro) [cytoplasm] + 0.004 tRNA(Gln) [cytoplasm] + 0.012 tRNA(Arg) [cytoplasm] + 0.016 tRNA(Ser) [cytoplasm] + 0.019 tRNA(Thr) [cytoplasm] + 0.026 tRNA(Val) [cytoplasm] + 0.011 tRNA(Trp) [cytoplasm] + 0.009 tRNA(Tyr) [cytoplasm] + 0.321 capacity pm_translation [cytoplasm] + 0.642 ADP [cytoplasm] + 0.01605 capacity pm_folding [cytoplasm] + 0.01605 capacity pm_tom_translocation [cytoplasm] + 0.321 ADP [mitochondrion] + 0.321 phosphate [mitochondrion] + 0.321 H+ [mitochondrion] + 0.01605 capacity pm_tim22_translocation [cytoplasm] + macromolecule YPL206C (Q08959) [mitochondrial membrane] | several | - | - | -
V_EC_r_3103: r_3103_enzyme concentration (µmol) | macromolecule YPL206C (Q08959) [mitochondrial membrane] + 3.474 fwd efficiency r_3103_enzyme [cytoplasm] → 0.321 compartment density for mm [mitochondrial membrane] + 0.321 compartment density for cell [cell] | several | - | PGC1 | -
V_EC_r_3101: r_3101_enzyme concentration (µmol) | macromolecule YPL206C (Q08959) [mitochondrial membrane] + 3.474 fwd efficiency r_3101_enzyme [cytoplasm] → 0.321 compartment density for mm [mitochondrial membrane] + 0.321 compartment density for cell [cell] | several | - | PGC1 | -
V_EC_r_3102: r_3102_enzyme concentration (µmol) | macromolecule YPL206C (Q08959) [mitochondrial membrane] + 3.474 fwd efficiency r_3102_enzyme [cytoplasm] → 0.321 compartment density for mm [mitochondrial membrane] + 0.321 compartment density for cell [cell] | several | - | PGC1 | -
V_EC_r_3099: r_3099_enzyme concentration (µmol) | macromolecule YPL206C (Q08959) [mitochondrial membrane] + 3.474 fwd efficiency r_3099_enzyme [cytoplasm] → 0.321 compartment density for mm [mitochondrial membrane] + 0.321 compartment density for cell [cell] | several | - | PGC1 | -
V_EC_r_3100: r_3100_enzyme concentration (µmol) | macromolecule YPL206C (Q08959) [mitochondrial membrane] + 3.474 fwd efficiency r_3100_enzyme [cytoplasm] → 0.321 compartment density for mm [mitochondrial membrane] + 0.321 compartment density for cell [cell] | several | - | PGC1 | -
V_EC_r_3098: r_3098_enzyme concentration (µmol) | macromolecule YPL206C (Q08959) [mitochondrial membrane] + 3.474 fwd efficiency r_3098_enzyme [cytoplasm] → 0.321 compartment density for mm [mitochondrial membrane] + 0.321 compartment density for cell [cell] | several | - | PGC1 | -
PROD_YPL212C: production reaction for YPL212C (µmol) | 0.043 Ala-tRNA(Ala) + 1.088 GTP + 1.632 H2O + 0.005 Cys-tRNA(Cys) + 0.036 Asp-tRNA(Asp) + 0.051 Glu-tRNA(Glu) + 0.026 Phe-tRNA(Phe) + 0.03 Gly-tRNA(Gly) + 0.009 His-tRNA(His) + 0.036 Ile-tRNA(Ile) + 0.063 Lys-tRNA(Lys) + 0.032 Leu-tRNA(Leu) + 0.012 Met-tRNA(Met) + 0.026 Asn-tRNA(Asn) + 0.029 Pro-tRNA(Pro) + 0.02 Gln-tRNA(Gln) + 0.027 Arg-tRNA(Arg) + 0.033 Ser-tRNA(Ser) + 0.018 Thr-tRNA(Thr) + 0.023 Val-tRNA(Val) + 0.004 Trp-tRNA(Trp) + 0.021 Tyr-tRNA(Tyr) + 0.001 Zn(2+) + 0.544 ATP → 0.043 tRNA(Ala) + 1.088 GDP + 1.632 phosphate + 2.176 H+ + 0.005 tRNA(Cys) + 0.036 tRNA(Asp) + 0.051 tRNA(Glu) + 0.026 tRNA(Phe) + 0.03 tRNA(Gly) + 0.009 tRNA(His) + 0.036 tRNA(Ile) + 0.063 tRNA(Lys) + 0.032 tRNA(Leu) + 0.012 tRNA(Met) + 0.026 tRNA(Asn) + 0.029 tRNA(Pro) + 0.02 tRNA(Gln) + 0.027 tRNA(Arg) + 0.033 tRNA(Ser) + 0.018 tRNA(Thr) + 0.023 tRNA(Val) + 0.004 tRNA(Trp) + 0.021 tRNA(Tyr) + 0.544 capacity pm_translation + 0.544 ADP + 0.0272 capacity pm_folding + macromolecule YPL212C (Q12211) | cytoplasm | - | - | -
V_EC_r_1095_iso4: r_1095_iso4_enzyme concentration (µmol) | macromolecule YPL212C (Q12211) [cytoplasm] + 2.412 fwd efficiency r_1095_iso4_enzyme [cytoplasm] + 2.412 rev efficiency r_1095_iso4_enzyme [cytoplasm] → 0.544 compartment density for c [cytoplasm] + 0.544 compartment density for cell [cell] | several | - | PUS1 | -
PROD_YPL214C: production reaction for YPL214C (µmol) | 0.042 Ala-tRNA(Ala) + 1.08 GTP + 1.62 H2O + 0.015 Cys-tRNA(Cys) + 0.028 Asp-tRNA(Asp) + 0.029 Glu-tRNA(Glu) + 0.017 Phe-tRNA(Phe) + 0.044 Gly-tRNA(Gly) + 0.007 His-tRNA(His) + 0.038 Ile-tRNA(Ile) + 0.034 Lys-tRNA(Lys) + 0.051 Leu-tRNA(Leu) + 0.012 Met-tRNA(Met) + 0.027 Asn-tRNA(Asn) + 0.025 Pro-tRNA(Pro) + 0.017 Gln-tRNA(Gln) + 0.016 Arg-tRNA(Arg) + 0.041 Ser-tRNA(Ser) + 0.039 Thr-tRNA(Thr) + 0.042 Val-tRNA(Val) + 0.004 Trp-tRNA(Trp) + 0.012 Tyr-tRNA(Tyr) + 0.001 Mg(2+) + 0.54 ATP → 0.042 tRNA(Ala) + 1.08 GDP + 1.62 phosphate + 2.16 H+ + 0.015 tRNA(Cys) + 0.028 tRNA(Asp) + 0.029 tRNA(Glu) + 0.017 tRNA(Phe) + 0.044 tRNA(Gly) + 0.007 tRNA(His) + 0.038 tRNA(Ile) + 0.034 tRNA(Lys) + 0.051 tRNA(Leu) + 0.012 tRNA(Met) + 0.027 tRNA(Asn) + 0.025 tRNA(Pro) + 0.017 tRNA(Gln) + 0.016 tRNA(Arg) + 0.041 tRNA(Ser) + 0.039 tRNA(Thr) + 0.042 tRNA(Val) + 0.004 tRNA(Trp) + 0.012 tRNA(Tyr) + 0.54 capacity pm_translation + 0.54 ADP + 0.027 capacity pm_folding + macromolecule YPL214C (P41835) | cytoplasm | - | - | -
V_EC_TMPPP: TMPPP_enzyme concentration (µmol) | 8 macromolecule YPL214C (P41835) [cytoplasm] + 285.84 fwd efficiency TMPPP_enzyme [cytoplasm] → 4.32 compartment density for c [cytoplasm] + 4.32 compartment density for cell [cell] | several | - | THI6 | -
V_EC_HETZK: HETZK_enzyme concentration (µmol) | 8 macromolecule YPL214C (P41835) [cytoplasm] + 19.584 fwd efficiency HETZK_enzyme [cytoplasm] → 4.32 compartment density for c [cytoplasm] + 4.32 compartment density for cell [cell] | several | - | THI6 | -
V_EC_r_4753: r_4753_enzyme concentration (µmol) | 8 macromolecule YPL214C (P41835) [cytoplasm] + 186.048 fwd efficiency r_4753_enzyme [cytoplasm] + 186.048 rev efficiency r_4753_enzyme [cytoplasm] → 4.32 compartment density for c [cytoplasm] + 4.32 compartment density for cell [cell] | several | - | THI6 | -
PROD_YPL220W: production reaction for YPL220W (µmol) | 0.009 Ala-tRNA(Ala) + 0.434 GTP + 0.651 H2O + 0.004 Cys-tRNA(Cys) + 0.012 Asp-tRNA(Asp) + 0.009 Glu-tRNA(Glu) + 0.01 Phe-tRNA(Phe) + 0.01 Gly-tRNA(Gly) + 0.002 His-tRNA(His) + 0.008 Ile-tRNA(Ile) + 0.028 Lys-tRNA(Lys) + 0.025 Leu-tRNA(Leu) + 0.006 Met-tRNA(Met) + 0.014 Asn-tRNA(Asn) + 0.009 Pro-tRNA(Pro) + 0.008 Gln-tRNA(Gln) + 0.009 Arg-tRNA(Arg) + 0.019 Ser-tRNA(Ser) + 0.006 Thr-tRNA(Thr) + 0.023 Val-tRNA(Val) + 0.001 Trp-tRNA(Trp) + 0.005 Tyr-tRNA(Tyr) + 0.217 ATP → 0.009 tRNA(Ala) + 0.434 GDP + 0.651 phosphate + 0.868 H+ + 0.004 tRNA(Cys) + 0.012 tRNA(Asp) + 0.009 tRNA(Glu) + 0.01 tRNA(Phe) + 0.01 tRNA(Gly) + 0.002 tRNA(His) + 0.008 tRNA(Ile) + 0.028 tRNA(Lys) + 0.025 tRNA(Leu) + 0.006 tRNA(Met) + 0.014 tRNA(Asn) + 0.009 tRNA(Pro) + 0.008 tRNA(Gln) + 0.009 tRNA(Arg) + 0.019 tRNA(Ser) + 0.006 tRNA(Thr) + 0.023 tRNA(Val) + 0.001 tRNA(Trp) + 0.005 tRNA(Tyr) + 0.217 capacity pm_translation + 0.217 ADP + 0.01085 capacity pm_folding + macromolecule YPL220W (P0CX43) | cytoplasm | - | - | -
PROD_YPL227C: production reaction for YPL227C (µmol) | 0.021 Ala-tRNA(Ala) [cytoplasm] + 0.668 GTP [cytoplasm] + 1.002 H2O [cytoplasm] + 0.005 Cys-tRNA(Cys) [cytoplasm] + 0.018 Asp-tRNA(Asp) [cytoplasm] + 0.021 Glu-tRNA(Glu) [cytoplasm] + 0.019 Phe-tRNA(Phe) [cytoplasm] + 0.018 Gly-tRNA(Gly) [cytoplasm] + 0.008 His-tRNA(His) [cytoplasm] + 0.037 Ile-tRNA(Ile) [cytoplasm] + 0.025 Lys-tRNA(Lys) [cytoplasm] + 0.035 Leu-tRNA(Leu) [cytoplasm] + 0.008 Met-tRNA(Met) [cytoplasm] + 0.012 Asn-tRNA(Asn) [cytoplasm] + 0.009 Pro-tRNA(Pro) [cytoplasm] + 0.008 Gln-tRNA(Gln) [cytoplasm] + 0.02 Arg-tRNA(Arg) [cytoplasm] + 0.02 Ser-tRNA(Ser) [cytoplasm] + 0.016 Thr-tRNA(Thr) [cytoplasm] + 0.018 Val-tRNA(Val) [cytoplasm] + 0.003 Trp-tRNA(Trp) [cytoplasm] + 0.013 Tyr-tRNA(Tyr) [cytoplasm] + 0.334 ATP [cytoplasm] → 0.021 tRNA(Ala) [cytoplasm] + 0.668 GDP [cytoplasm] + 1.002 phosphate [cytoplasm] + 1.336 H+ [cytoplasm] + 0.005 tRNA(Cys) [cytoplasm] + 0.018 tRNA(Asp) [cytoplasm] + 0.021 tRNA(Glu) [cytoplasm] + 0.019 tRNA(Phe) [cytoplasm] + 0.018 tRNA(Gly) [cytoplasm] + 0.008 tRNA(His) [cytoplasm] + 0.037 tRNA(Ile) [cytoplasm] + 0.025 tRNA(Lys) [cytoplasm] + 0.035 tRNA(Leu) [cytoplasm] + 0.008 tRNA(Met) [cytoplasm] + 0.012 tRNA(Asn) [cytoplasm] + 0.009 tRNA(Pro) [cytoplasm] + 0.008 tRNA(Gln) [cytoplasm] + 0.02 tRNA(Arg) [cytoplasm] + 0.02 tRNA(Ser) [cytoplasm] + 0.016 tRNA(Thr) [cytoplasm] + 0.018 tRNA(Val) [cytoplasm] + 0.003 tRNA(Trp) [cytoplasm] + 0.013 tRNA(Tyr) [cytoplasm] + 0.334 capacity pm_translation [cytoplasm] + 0.334 ADP [cytoplasm] + 0.0167 capacity pm_folding [cytoplasm] + macromolecule YPL227C (P40350) [endoplasmic reticulum] | several | - | - | -
V_EC_r_4328: r_4328_enzyme concentration (µmol) | macromolecule YPL227C (P40350) [endoplasmic reticulum] + 2.29252 fwd efficiency r_4328_enzyme [cytoplasm] + 2.06327 rev efficiency r_4328_enzyme [cytoplasm] → 0.334 compartment density for er [endoplasmic reticulum] + 0.334 compartment density for cell [cell] | several | - | ALG5 | -
PROD_YPL231W: production reaction for YPL231W (µmol) | 0.182 Ala-tRNA(Ala) + 3.774 GTP + 5.661 H2O + 0.01 Cys-tRNA(Cys) + 0.095 Asp-tRNA(Asp) + 0.163 Glu-tRNA(Glu) + 0.068 Phe-tRNA(Phe) + 0.139 Gly-tRNA(Gly) + 0.03 His-tRNA(His) + 0.114 Ile-tRNA(Ile) + 0.143 Lys-tRNA(Lys) + 0.157 Leu-tRNA(Leu) + 0.044 Met-tRNA(Met) + 0.074 Asn-tRNA(Asn) + 0.08 Pro-tRNA(Pro) + 0.073 Gln-tRNA(Gln) + 0.066 Arg-tRNA(Arg) + 0.139 Ser-tRNA(Ser) + 0.107 Thr-tRNA(Thr) + 0.128 Val-tRNA(Val) + 0.019 Trp-tRNA(Trp) + 0.056 Tyr-tRNA(Tyr) + 1.887 ATP → 0.182 tRNA(Ala) + 3.774 GDP + 5.661 phosphate + 7.548 H+ + 0.01 tRNA(Cys) + 0.095 tRNA(Asp) + 0.163 tRNA(Glu) + 0.068 tRNA(Phe) + 0.139 tRNA(Gly) + 0.03 tRNA(His) + 0.114 tRNA(Ile) + 0.143 tRNA(Lys) + 0.157 tRNA(Leu) + 0.044 tRNA(Met) + 0.074 tRNA(Asn) + 0.08 tRNA(Pro) + 0.073 tRNA(Gln) + 0.066 tRNA(Arg) + 0.139 tRNA(Ser) + 0.107 tRNA(Thr) + 0.128 tRNA(Val) + 0.019 tRNA(Trp) + 0.056 tRNA(Tyr) + 1.887 capacity pm_translation + 1.887 ADP + 0.09435 capacity pm_folding + macromolecule YPL231W (P19097) | cytoplasm | - | - | -
PROD_YPL234C: production reaction for YPL234C (µmol) | 0.017 Ala-tRNA(Ala) [cytoplasm] + 0.328 GTP [cytoplasm] + 0.492 H2O [cytoplasm] + 0.005 Cys-tRNA(Cys) [cytoplasm] + 0.002 Asp-tRNA(Asp) [cytoplasm] + 0.004 Glu-tRNA(Glu) [cytoplasm] + 0.009 Phe-tRNA(Phe) [cytoplasm] + 0.022 Gly-tRNA(Gly) [cytoplasm] + 0.002 His-tRNA(His) [cytoplasm] + 0.016 Ile-tRNA(Ile) [cytoplasm] + 0.004 Lys-tRNA(Lys) [cytoplasm] + 0.021 Leu-tRNA(Leu) [cytoplasm] + 0.008 Met-tRNA(Met) [cytoplasm] + 0.004 Asn-tRNA(Asn) [cytoplasm] + 0.006 Pro-tRNA(Pro) [cytoplasm] + 0.002 Gln-tRNA(Gln) [cytoplasm] + 0.003 Arg-tRNA(Arg) [cytoplasm] + 0.012 Ser-tRNA(Ser) [cytoplasm] + 0.006 Thr-tRNA(Thr) [cytoplasm] + 0.014 Val-tRNA(Val) [cytoplasm] + 0.007 Tyr-tRNA(Tyr) [cytoplasm] + 0.164 ATP [cytoplasm] → 0.017 tRNA(Ala) [cytoplasm] + 0.328 GDP [cytoplasm] + 0.492 phosphate [cytoplasm] + 0.656 H+ [cytoplasm] + 0.005 tRNA(Cys) [cytoplasm] + 0.002 tRNA(Asp) [cytoplasm] + 0.004 tRNA(Glu) [cytoplasm] + 0.009 tRNA(Phe) [cytoplasm] + 0.022 tRNA(Gly) [cytoplasm] + 0.002 tRNA(His) [cytoplasm] + 0.016 tRNA(Ile) [cytoplasm] + 0.004 tRNA(Lys) [cytoplasm] + 0.021 tRNA(Leu) [cytoplasm] + 0.008 tRNA(Met) [cytoplasm] + 0.004 tRNA(Asn) [cytoplasm] + 0.006 tRNA(Pro) [cytoplasm] + 0.002 tRNA(Gln) [cytoplasm] + 0.003 tRNA(Arg) [cytoplasm] + 0.012 tRNA(Ser) [cytoplasm] + 0.006 tRNA(Thr) [cytoplasm] + 0.014 tRNA(Val) [cytoplasm] + 0.007 tRNA(Tyr) [cytoplasm] + 0.164 capacity pm_translation [cytoplasm] + 0.164 ADP [cytoplasm] + 0.0082 capacity pm_folding [cytoplasm] + macromolecule YPL234C (P32842) [vacuole] | several | - | - | -
PROD_YPL244C: production reaction for YPL244C (µmol) | 0.021 Ala-tRNA(Ala) [cytoplasm] + 0.678 GTP [cytoplasm] + 1.017 H2O [cytoplasm] + 0.005 Cys-tRNA(Cys) [cytoplasm] + 0.009 Asp-tRNA(Asp) [cytoplasm] + 0.006 Glu-tRNA(Glu) [cytoplasm] + 0.02 Phe-tRNA(Phe) [cytoplasm] + 0.023 Gly-tRNA(Gly) [cytoplasm] + 0.004 His-tRNA(His) [cytoplasm] + 0.025 Ile-tRNA(Ile) [cytoplasm] + 0.029 Lys-tRNA(Lys) [cytoplasm] + 0.044 Leu-tRNA(Leu) [cytoplasm] + 0.017 Met-tRNA(Met) [cytoplasm] + 0.014 Asn-tRNA(Asn) [cytoplasm] + 0.01 Pro-tRNA(Pro) [cytoplasm] + 0.015 Gln-tRNA(Gln) [cytoplasm] + 0.006 Arg-tRNA(Arg) [cytoplasm] + 0.025 Ser-tRNA(Ser) [cytoplasm] + 0.022 Thr-tRNA(Thr) [cytoplasm] + 0.024 Val-tRNA(Val) [cytoplasm] + 0.009 Trp-tRNA(Trp) [cytoplasm] + 0.011 Tyr-tRNA(Tyr) [cytoplasm] + 0.339 ATP [cytoplasm] → 0.021 tRNA(Ala) [cytoplasm] + 0.678 GDP [cytoplasm] + 1.017 phosphate [cytoplasm] + 1.356 H+ [cytoplasm] + 0.005 tRNA(Cys) [cytoplasm] + 0.009 tRNA(Asp) [cytoplasm] + 0.006 tRNA(Glu) [cytoplasm] + 0.02 tRNA(Phe) [cytoplasm] + 0.023 tRNA(Gly) [cytoplasm] + 0.004 tRNA(His) [cytoplasm] + 0.025 tRNA(Ile) [cytoplasm] + 0.029 tRNA(Lys) [cytoplasm] + 0.044 tRNA(Leu) [cytoplasm] + 0.017 tRNA(Met) [cytoplasm] + 0.014 tRNA(Asn) [cytoplasm] + 0.01 tRNA(Pro) [cytoplasm] + 0.015 tRNA(Gln) [cytoplasm] + 0.006 tRNA(Arg) [cytoplasm] + 0.025 tRNA(Ser) [cytoplasm] + 0.022 tRNA(Thr) [cytoplasm] + 0.024 tRNA(Val) [cytoplasm] + 0.009 tRNA(Trp) [cytoplasm] + 0.011 tRNA(Tyr) [cytoplasm] + 0.339 capacity pm_translation [cytoplasm] + 0.339 ADP [cytoplasm] + 0.01695 capacity pm_folding [cytoplasm] + macromolecule YPL244C (Q12520) [Golgi] | several | - | - | -
V_EC_UDPGALt2g: UDPGALt2g_enzyme concentration (µmol) | macromolecule YPL244C (Q12520) [Golgi] + 45 fwd efficiency UDPGALt2g_enzyme [cytoplasm] → 0.339 compartment density for g [Golgi] + 0.339 compartment density for cell [cell] | several | - | HUT1 | -
PROD_YPL252C: production reaction for YPL252C (µmol) | 0.01 Ala-tRNA(Ala) + 0.344 GTP + 0.516 H2O + 0.006 Cys-tRNA(Cys) + 0.013 Asp-tRNA(Asp) + 0.01 Glu-tRNA(Glu) + 0.005 Phe-tRNA(Phe) + 0.012 Gly-tRNA(Gly) + 0.006 His-tRNA(His) + 0.011 Ile-tRNA(Ile) + 0.009 Lys-tRNA(Lys) + 0.018 Leu-tRNA(Leu) + 0.005 Met-tRNA(Met) + 0.008 Asn-tRNA(Asn) + 0.008 Pro-tRNA(Pro) + 0.004 Gln-tRNA(Gln) + 0.008 Arg-tRNA(Arg) + 0.012 Ser-tRNA(Ser) + 0.017 Thr-tRNA(Thr) + 0.006 Val-tRNA(Val) + 0.004 Tyr-tRNA(Tyr) + 0.001 [2Fe-2S] iron-sulfur cluster + 0.172 ATP → 0.01 tRNA(Ala) + 0.344 GDP + 0.516 phosphate + 0.688 H+ + 0.006 tRNA(Cys) + 0.013 tRNA(Asp) + 0.01 tRNA(Glu) + 0.005 tRNA(Phe) + 0.012 tRNA(Gly) + 0.006 tRNA(His) + 0.011 tRNA(Ile) + 0.009 tRNA(Lys) + 0.018 tRNA(Leu) + 0.005 tRNA(Met) + 0.008 tRNA(Asn) + 0.008 tRNA(Pro) + 0.004 tRNA(Gln) + 0.008 tRNA(Arg) + 0.012 tRNA(Ser) + 0.017 tRNA(Thr) + 0.006 tRNA(Val) + 0.004 tRNA(Tyr) + 0.172 capacity pm_translation + 0.172 ADP + 0.0086 capacity pm_folding + macromolecule YPL252C (Q12184) | cytoplasm | - | - | -
PROD_YPL258C: production reaction for YPL258C (µmol) | 0.043 Ala-tRNA(Ala) + 1.102 GTP + 1.653 H2O + 0.017 Cys-tRNA(Cys) + 0.027 Asp-tRNA(Asp) + 0.043 Glu-tRNA(Glu) + 0.015 Phe-tRNA(Phe) + 0.032 Gly-tRNA(Gly) + 0.014 His-tRNA(His) + 0.038 Ile-tRNA(Ile) + 0.039 Lys-tRNA(Lys) + 0.053 Leu-tRNA(Leu) + 0.007 Met-tRNA(Met) + 0.027 Asn-tRNA(Asn) + 0.027 Pro-tRNA(Pro) + 0.013 Gln-tRNA(Gln) + 0.018 Arg-tRNA(Arg) + 0.031 Ser-tRNA(Ser) + 0.035 Thr-tRNA(Thr) + 0.041 Val-tRNA(Val) + 0.006 Trp-tRNA(Trp) + 0.025 Tyr-tRNA(Tyr) + 0.551 ATP → 0.043 tRNA(Ala) + 1.102 GDP + 1.653 phosphate + 2.204 H+ + 0.017 tRNA(Cys) + 0.027 tRNA(Asp) + 0.043 tRNA(Glu) + 0.015 tRNA(Phe) + 0.032 tRNA(Gly) + 0.014 tRNA(His) + 0.038 tRNA(Ile) + 0.039 tRNA(Lys) + 0.053 tRNA(Leu) + 0.007 tRNA(Met) + 0.027 tRNA(Asn) + 0.027 tRNA(Pro) + 0.013 tRNA(Gln) + 0.018 tRNA(Arg) + 0.031 tRNA(Ser) + 0.035 tRNA(Thr) + 0.041 tRNA(Val) + 0.006 tRNA(Trp) + 0.025 tRNA(Tyr) + 0.551 capacity pm_translation + 0.551 ADP + 0.02755 capacity pm_folding + macromolecule YPL258C (Q08975) | cytoplasm | - | - | -
V_EC_HMPK1_iso2: HMPK1_iso2_enzyme concentration (µmol) | 2 macromolecule YPL258C (Q08975) [cytoplasm] + 2.4883 fwd efficiency HMPK1_iso2_enzyme [cytoplasm] → 1.102 compartment density for c [cytoplasm] + 1.102 compartment density for cell [cell] | several | - | THI21 | -
V_EC_PMPK_iso2: PMPK_iso2_enzyme concentration (µmol) | 2 macromolecule YPL258C (Q08975) [cytoplasm] + 2.48618 fwd efficiency PMPK_iso2_enzyme [cytoplasm] → 1.102 compartment density for c [cytoplasm] + 1.102 compartment density for cell [cell] | several | - | THI21 | -
PROD_YPL262W: production reaction for YPL262W (µmol) | 0.044 Ala-tRNA(Ala) + 0.976 GTP + 1.464 H2O + 0.008 Cys-tRNA(Cys) + 0.015 Asp-tRNA(Asp) + 0.031 Glu-tRNA(Glu) + 0.022 Phe-tRNA(Phe) + 0.037 Gly-tRNA(Gly) + 0.015 His-tRNA(His) + 0.03 Ile-tRNA(Ile) + 0.035 Lys-tRNA(Lys) + 0.045 Leu-tRNA(Leu) + 0.011 Met-tRNA(Met) + 0.031 Asn-tRNA(Asn) + 0.021 Pro-tRNA(Pro) + 0.026 Gln-tRNA(Gln) + 0.015 Arg-tRNA(Arg) + 0.034 Ser-tRNA(Ser) + 0.028 Thr-tRNA(Thr) + 0.031 Val-tRNA(Val) + 0.002 Trp-tRNA(Trp) + 0.007 Tyr-tRNA(Tyr) + 0.488 ATP → 0.044 tRNA(Ala) + 0.976 GDP + 1.464 phosphate + 1.952 H+ + 0.008 tRNA(Cys) + 0.015 tRNA(Asp) + 0.031 tRNA(Glu) + 0.022 tRNA(Phe) + 0.037 tRNA(Gly) + 0.015 tRNA(His) + 0.03 tRNA(Ile) + 0.035 tRNA(Lys) + 0.045 tRNA(Leu) + 0.011 tRNA(Met) + 0.031 tRNA(Asn) + 0.021 tRNA(Pro) + 0.026 tRNA(Gln) + 0.015 tRNA(Arg) + 0.034 tRNA(Ser) + 0.028 tRNA(Thr) + 0.031 tRNA(Val) + 0.002 tRNA(Trp) + 0.007 tRNA(Tyr) + 0.488 capacity pm_translation + 0.488 ADP + 0.0244 capacity pm_folding + macromolecule YPL262W (P08417) | cytoplasm | - | - | -
V_EC_FUMm: FUMm_enzyme concentration (µmol) | macromolecule YPL262W (P08417) [cytoplasm] + 21.0707 fwd efficiency FUMm_enzyme [cytoplasm] + 23.4119 rev efficiency FUMm_enzyme [cytoplasm] → 0.488 compartment density for c [cytoplasm] + 0.488 compartment density for cell [cell] | several | - | FUM1 | -
V_EC_FUM: FUM_enzyme concentration (µmol) | macromolecule YPL262W (P08417) [cytoplasm] + 23.4119 fwd efficiency FUM_enzyme [cytoplasm] + 21.0707 rev efficiency FUM_enzyme [cytoplasm] → 0.488 compartment density for c [cytoplasm] + 0.488 compartment density for cell [cell] | several | - | FUM1 | -
PROD_YPL265W: production reaction for YPL265W (µmol) | 0.045 Ala-tRNA(Ala) [cytoplasm] + 1.216 GTP [cytoplasm] + 4.256 H2O [cytoplasm] + 0.009 Cys-tRNA(Cys) [cytoplasm] + 0.025 Asp-tRNA(Asp) [cytoplasm] + 0.023 Glu-tRNA(Glu) [cytoplasm] + 0.046 Phe-tRNA(Phe) [cytoplasm] + 0.046 Gly-tRNA(Gly) [cytoplasm] + 0.005 His-tRNA(His) [cytoplasm] + 0.049 Ile-tRNA(Ile) [cytoplasm] + 0.039 Lys-tRNA(Lys) [cytoplasm] + 0.057 Leu-tRNA(Leu) [cytoplasm] + 0.016 Met-tRNA(Met) [cytoplasm] + 0.025 Asn-tRNA(Asn) [cytoplasm] + 0.023 Pro-tRNA(Pro) [cytoplasm] + 0.008 Gln-tRNA(Gln) [cytoplasm] + 0.022 Arg-tRNA(Arg) [cytoplasm] + 0.049 Ser-tRNA(Ser) [cytoplasm] + 0.029 Thr-tRNA(Thr) [cytoplasm] + 0.047 Val-tRNA(Val) [cytoplasm] + 0.008 Trp-tRNA(Trp) [cytoplasm] + 0.037 Tyr-tRNA(Tyr) [cytoplasm] + 3.04 ATP [cytoplasm] + 0.001 GPI anchored protein (1 short and 1 long chain FAs) [endoplasmic reticulum] + 0.002 protein N-glycosylated [cell envelope] → 0.045 tRNA(Ala) [cytoplasm] + 1.216 GDP [cytoplasm] + 4.256 phosphate [cytoplasm] + 4.864 H+ [cytoplasm] + 0.009 tRNA(Cys) [cytoplasm] + 0.025 tRNA(Asp) [cytoplasm] + 0.023 tRNA(Glu) [cytoplasm] + 0.046 tRNA(Phe) [cytoplasm] + 0.046 tRNA(Gly) [cytoplasm] + 0.005 tRNA(His) [cytoplasm] + 0.049 tRNA(Ile) [cytoplasm] + 0.039 tRNA(Lys) [cytoplasm] + 0.057 tRNA(Leu) [cytoplasm] + 0.016 tRNA(Met) [cytoplasm] + 0.025 tRNA(Asn) [cytoplasm] + 0.023 tRNA(Pro) [cytoplasm] + 0.008 tRNA(Gln) [cytoplasm] + 0.022 tRNA(Arg) [cytoplasm] + 0.049 tRNA(Ser) [cytoplasm] + 0.029 tRNA(Thr) [cytoplasm] + 0.047 tRNA(Val) [cytoplasm] + 0.008 tRNA(Trp) [cytoplasm] + 0.037 tRNA(Tyr) [cytoplasm] + 0.608 capacity pm_translation [cytoplasm] + 3.04 ADP [cytoplasm] + 0.0304 capacity pm_folding [cytoplasm] + 0.003 protein [endoplasmic reticulum] + 0.608 capacity pm_secretion [cytoplasm] + macromolecule YPL265W (P53388) [cell envelope] | several | - | - | -
V_EC_GLYt2r_iso5: GLYt2r_iso5_enzyme concentration (µmol) | macromolecule YPL265W (P53388) [cell envelope] + 4.5 rev efficiency GLYt2r_iso5_enzyme [cytoplasm] → 0.608 compartment density for ce [cell envelope] + 0.608 compartment density for cell [cell] | several | - | DIP5 | -
V_EC_GLNt2r_iso4: GLNt2r_iso4_enzyme concentration (µmol) | macromolecule YPL265W (P53388) [cell envelope] → 0.608 compartment density for ce [cell envelope] + 0.608 compartment density for cell [cell] | several | - | DIP5 | -
V_EC_ASPt2r_iso3: ASPt2r_iso3_enzyme concentration (µmol) | macromolecule YPL265W (P53388) [cell envelope] → 0.608 compartment density for ce [cell envelope] + 0.608 compartment density for cell [cell] | several | - | DIP5 | -
V_EC_GLUt2r_iso4: GLUt2r_iso4_enzyme concentration (µmol) | macromolecule YPL265W (P53388) [cell envelope] → 0.608 compartment density for ce [cell envelope] + 0.608 compartment density for cell [cell] | several | - | DIP5 | -
V_EC_ASNt2r_iso4: ASNt2r_iso4_enzyme concentration (µmol) | macromolecule YPL265W (P53388) [cell envelope] → 0.608 compartment density for ce [cell envelope] + 0.608 compartment density for cell [cell] | several | - | DIP5 | -
V_EC_ALAt2r_iso4: ALAt2r_iso4_enzyme concentration (µmol) | macromolecule YPL265W (P53388) [cell envelope] → 0.608 compartment density for ce [cell envelope] + 0.608 compartment density for cell [cell] | several | - | DIP5 | -
V_EC_SERt2r_iso6: SERt2r_iso6_enzyme concentration (µmol) | macromolecule YPL265W (P53388) [cell envelope] → 0.608 compartment density for ce [cell envelope] + 0.608 compartment density for cell [cell] | several | - | DIP5 | -
PROD_YPL268W: production reaction for YPL268W (µmol) | 0.032 Ala-tRNA(Ala) + 1.738 GTP + 2.607 H2O + 0.013 Cys-tRNA(Cys) + 0.045 Asp-tRNA(Asp) + 0.053 Glu-tRNA(Glu) + 0.047 Phe-tRNA(Phe) + 0.034 Gly-tRNA(Gly) + 0.025 His-tRNA(His) + 0.069 Ile-tRNA(Ile) + 0.073 Lys-tRNA(Lys) + 0.084 Leu-tRNA(Leu) + 0.019 Met-tRNA(Met) + 0.048 Asn-tRNA(Asn) + 0.033 Pro-tRNA(Pro) + 0.039 Gln-tRNA(Gln) + 0.048 Arg-tRNA(Arg) + 0.077 Ser-tRNA(Ser) + 0.05 Thr-tRNA(Thr) + 0.043 Val-tRNA(Val) + 0.009 Trp-tRNA(Trp) + 0.028 Tyr-tRNA(Tyr) + 0.001 Ca(2+) + 0.869 ATP → 0.032 tRNA(Ala) + 1.738 GDP + 2.607 phosphate + 3.476 H+ + 0.013 tRNA(Cys) + 0.045 tRNA(Asp) + 0.053 tRNA(Glu) + 0.047 tRNA(Phe) + 0.034 tRNA(Gly) + 0.025 tRNA(His) + 0.069 tRNA(Ile) + 0.073 tRNA(Lys) + 0.084 tRNA(Leu) + 0.019 tRNA(Met) + 0.048 tRNA(Asn) + 0.033 tRNA(Pro) + 0.039 tRNA(Gln) + 0.048 tRNA(Arg) + 0.077 tRNA(Ser) + 0.05 tRNA(Thr) + 0.043 tRNA(Val) + 0.009 tRNA(Trp) + 0.028 tRNA(Tyr) + 0.869 capacity pm_translation + 0.869 ADP + 0.04345 capacity pm_folding + macromolecule YPL268W (P32383) | cytoplasm | - | - | -
V_EC_r_3086: r_3086_enzyme concentration (µmol) | macromolecule YPL268W (P32383) [cytoplasm] + 20.214 fwd efficiency r_3086_enzyme [cytoplasm] → 0.869 compartment density for c [cytoplasm] + 0.869 compartment density for cell [cell] | several | - | PLC1 | -
V_EC_r_3092: r_3092_enzyme concentration (µmol) | macromolecule YPL268W (P32383) [cytoplasm] + 20.214 fwd efficiency r_3092_enzyme [cytoplasm] → 0.869 compartment density for c [cytoplasm] + 0.869 compartment density for cell [cell] | several | - | PLC1 | -
V_EC_r_3082: r_3082_enzyme concentration (µmol) | macromolecule YPL268W (P32383) [cytoplasm] + 20.214 fwd efficiency r_3082_enzyme [cytoplasm] → 0.869 compartment density for c [cytoplasm] + 0.869 compartment density for cell [cell] | several | - | PLC1 | -
V_EC_r_3085: r_3085_enzyme concentration (µmol) | macromolecule YPL268W (P32383) [cytoplasm] + 20.214 fwd efficiency r_3085_enzyme [cytoplasm] → 0.869 compartment density for c [cytoplasm] + 0.869 compartment density for cell [cell] | several | - | PLC1 | -
V_EC_r_3088: r_3088_enzyme concentration (µmol) | macromolecule YPL268W (P32383) [cytoplasm] + 20.214 fwd efficiency r_3088_enzyme [cytoplasm] → 0.869 compartment density for c [cytoplasm] + 0.869 compartment density for cell [cell] | several | - | PLC1 | -
V_EC_r_3096: r_3096_enzyme concentration (µmol) | macromolecule YPL268W (P32383) [cytoplasm] + 20.214 fwd efficiency r_3096_enzyme [cytoplasm] → 0.869 compartment density for c [cytoplasm] + 0.869 compartment density for cell [cell] | several | - | PLC1 | -
V_EC_r_3097: r_3097_enzyme concentration (µmol) | macromolecule YPL268W (P32383) [cytoplasm] + 20.214 fwd efficiency r_3097_enzyme [cytoplasm] → 0.869 compartment density for c [cytoplasm] + 0.869 compartment density for cell [cell] | several | - | PLC1 | -
V_EC_r_3089: r_3089_enzyme concentration (µmol) | macromolecule YPL268W (P32383) [cytoplasm] + 20.214 fwd efficiency r_3089_enzyme [cytoplasm] → 0.869 compartment density for c [cytoplasm] + 0.869 compartment density for cell [cell] | several | - | PLC1 | -
V_EC_r_3090: r_3090_enzyme concentration (µmol) | macromolecule YPL268W (P32383) [cytoplasm] + 20.214 fwd efficiency r_3090_enzyme [cytoplasm] → 0.869 compartment density for c [cytoplasm] + 0.869 compartment density for cell [cell] | several | - | PLC1 | -
V_EC_r_3091: r_3091_enzyme concentration (µmol) | macromolecule YPL268W (P32383) [cytoplasm] + 20.214 fwd efficiency r_3091_enzyme [cytoplasm] → 0.869 compartment density for c [cytoplasm] + 0.869 compartment density for cell [cell] | several | - | PLC1 | -
V_EC_r_3095: r_3095_enzyme concentration (µmol) | macromolecule YPL268W (P32383) [cytoplasm] + 20.214 fwd efficiency r_3095_enzyme [cytoplasm] → 0.869 compartment density for c [cytoplasm] + 0.869 compartment density for cell [cell] | several | - | PLC1 | -
V_EC_r_3084: r_3084_enzyme concentration (µmol) | macromolecule YPL268W (P32383) [cytoplasm] + 20.214 fwd efficiency r_3084_enzyme [cytoplasm] → 0.869 compartment density for c [cytoplasm] + 0.869 compartment density for cell [cell] | several | - | PLC1 | -
V_EC_r_3094: r_3094_enzyme concentration (µmol) | macromolecule YPL268W (P32383) [cytoplasm] + 20.214 fwd efficiency r_3094_enzyme [cytoplasm] → 0.869 compartment density for c [cytoplasm] + 0.869 compartment density for cell [cell] | several | - | PLC1 | -
V_EC_r_3093: r_3093_enzyme concentration (µmol) | macromolecule YPL268W (P32383) [cytoplasm] + 20.214 fwd efficiency r_3093_enzyme [cytoplasm] → 0.869 compartment density for c [cytoplasm] + 0.869 compartment density for cell [cell] | several | - | PLC1 | -
V_EC_r_3087: r_3087_enzyme concentration (µmol) | macromolecule YPL268W (P32383) [cytoplasm] + 20.214 fwd efficiency r_3087_enzyme [cytoplasm] → 0.869 compartment density for c [cytoplasm] + 0.869 compartment density for cell [cell] | several | - | PLC1 | -
V_EC_r_3083: r_3083_enzyme concentration (µmol) | macromolecule YPL268W (P32383) [cytoplasm] + 20.214 fwd efficiency r_3083_enzyme [cytoplasm] → 0.869 compartment density for c [cytoplasm] + 0.869 compartment density for cell [cell] | several | - | PLC1 | -
PROD_YPL271W: production reaction for YPL271W (µmol) | 0.011 Ala-tRNA(Ala) [cytoplasm] + 0.124 GTP [cytoplasm] + 0.248 H2O [cytoplasm] + 0.001 Asp-tRNA(Asp) [cytoplasm] + 0.002 Glu-tRNA(Glu) [cytoplasm] + 0.001 Phe-tRNA(Phe) [cytoplasm] + 0.002 Gly-tRNA(Gly) [cytoplasm] + 0.003 Ile-tRNA(Ile) [cytoplasm] + 0.004 Lys-tRNA(Lys) [cytoplasm] + 0.004 Leu-tRNA(Leu) [cytoplasm] + 0.001 Met-tRNA(Met) [cytoplasm] + 0.003 Asn-tRNA(Asn) [cytoplasm] + 0.002 Pro-tRNA(Pro) [cytoplasm] + 0.004 Gln-tRNA(Gln) [cytoplasm] + 0.003 Arg-tRNA(Arg) [cytoplasm] + 0.007 Ser-tRNA(Ser) [cytoplasm] + 0.007 Thr-tRNA(Thr) [cytoplasm] + 0.002 Val-tRNA(Val) [cytoplasm] + 0.001 Trp-tRNA(Trp) [cytoplasm] + 0.004 Tyr-tRNA(Tyr) [cytoplasm] + 0.124 ATP [cytoplasm] + 0.062 ATP [mitochondrion] + 0.062 H2O [mitochondrion] → 0.011 tRNA(Ala) [cytoplasm] + 0.124 GDP [cytoplasm] + 0.248 phosphate [cytoplasm] + 0.31 H+ [cytoplasm] + 0.001 tRNA(Asp) [cytoplasm] + 0.002 tRNA(Glu) [cytoplasm] + 0.001 tRNA(Phe) [cytoplasm] + 0.002 tRNA(Gly) [cytoplasm] + 0.003 tRNA(Ile) [cytoplasm] + 0.004 tRNA(Lys) [cytoplasm] + 0.004 tRNA(Leu) [cytoplasm] + 0.001 tRNA(Met) [cytoplasm] + 0.003 tRNA(Asn) [cytoplasm] + 0.002 tRNA(Pro) [cytoplasm] + 0.004 tRNA(Gln) [cytoplasm] + 0.003 tRNA(Arg) [cytoplasm] + 0.007 tRNA(Ser) [cytoplasm] + 0.007 tRNA(Thr) [cytoplasm] + 0.002 tRNA(Val) [cytoplasm] + 0.001 tRNA(Trp) [cytoplasm] + 0.004 tRNA(Tyr) [cytoplasm] + 0.062 capacity pm_translation [cytoplasm] + 0.124 ADP [cytoplasm] + 0.0031 capacity pm_folding [cytoplasm] + 0.0031 capacity pm_tom_translocation [cytoplasm] + 0.062 ADP [mitochondrion] + 0.062 phosphate [mitochondrion] + 0.062 H+ [mitochondrion] + 0.0031 capacity pm_tim22_translocation [cytoplasm] + macromolecule YPL271W (P21306) [mitochondrial membrane] | several | - | - | -
PROD_YPL273W: production reaction for YPL273W (µmol) | 0.016 Ala-tRNA(Ala) + 0.65 GTP + 0.975 H2O + 0.006 Cys-tRNA(Cys) + 0.019 Asp-tRNA(Asp) + 0.023 Glu-tRNA(Glu) + 0.015 Phe-tRNA(Phe) + 0.021 Gly-tRNA(Gly) + 0.005 His-tRNA(His) + 0.029 Ile-tRNA(Ile) + 0.021 Lys-tRNA(Lys) + 0.029 Leu-tRNA(Leu) + 0.005 Met-tRNA(Met) + 0.024 Asn-tRNA(Asn) + 0.016 Pro-tRNA(Pro) + 0.01 Gln-tRNA(Gln) + 0.011 Arg-tRNA(Arg) + 0.026 Ser-tRNA(Ser) + 0.016 Thr-tRNA(Thr) + 0.015 Val-tRNA(Val) + 0.006 Trp-tRNA(Trp) + 0.012 Tyr-tRNA(Tyr) + 0.001 Zn(2+) + 0.325 ATP → 0.016 tRNA(Ala) + 0.65 GDP + 0.975 phosphate + 1.3 H+ + 0.006 tRNA(Cys) + 0.019 tRNA(Asp) + 0.023 tRNA(Glu) + 0.015 tRNA(Phe) + 0.021 tRNA(Gly) + 0.005 tRNA(His) + 0.029 tRNA(Ile) + 0.021 tRNA(Lys) + 0.029 tRNA(Leu) + 0.005 tRNA(Met) + 0.024 tRNA(Asn) + 0.016 tRNA(Pro) + 0.01 tRNA(Gln) + 0.011 tRNA(Arg) + 0.026 tRNA(Ser) + 0.016 tRNA(Thr) + 0.015 tRNA(Val) + 0.006 tRNA(Trp) + 0.012 tRNA(Tyr) + 0.325 capacity pm_translation + 0.325 ADP + 0.01625 capacity pm_folding + macromolecule YPL273W (Q08985) | cytoplasm | - | - | -
V_EC_HCYSMT_iso2: HCYSMT_iso2_enzyme concentration (µmol) | macromolecule YPL273W (Q08985) [cytoplasm] + 0.234 fwd efficiency HCYSMT_iso2_enzyme [cytoplasm] → 0.325 compartment density for c [cytoplasm] + 0.325 compartment density for cell [cell] | several | - | SAM4 | -
PROD_YPL274W: production reaction for YPL274W (µmol) | 0.05 Ala-tRNA(Ala) [cytoplasm] + 1.174 GTP [cytoplasm] + 4.109 H2O [cytoplasm] + 0.015 Cys-tRNA(Cys) [cytoplasm] + 0.016 Asp-tRNA(Asp) [cytoplasm] + 0.028 Glu-tRNA(Glu) [cytoplasm] + 0.041 Phe-tRNA(Phe) [cytoplasm] + 0.046 Gly-tRNA(Gly) [cytoplasm] + 0.006 His-tRNA(His) [cytoplasm] + 0.054 Ile-tRNA(Ile) [cytoplasm] + 0.026 Lys-tRNA(Lys) [cytoplasm] + 0.053 Leu-tRNA(Leu) [cytoplasm] + 0.011 Met-tRNA(Met) [cytoplasm] + 0.021 Asn-tRNA(Asn) [cytoplasm] + 0.019 Pro-tRNA(Pro) [cytoplasm] + 0.016 Gln-tRNA(Gln) [cytoplasm] + 0.021 Arg-tRNA(Arg) [cytoplasm] + 0.062 Ser-tRNA(Ser) [cytoplasm] + 0.026 Thr-tRNA(Thr) [cytoplasm] + 0.044 Val-tRNA(Val) [cytoplasm] + 0.01 Trp-tRNA(Trp) [cytoplasm] + 0.022 Tyr-tRNA(Tyr) [cytoplasm] + 2.935 ATP [cytoplasm] + 0.001 GPI anchored protein (1 short and 1 long chain FAs) [endoplasmic reticulum] + 0.002 protein N-glycosylated [cell envelope] → 0.05 tRNA(Ala) [cytoplasm] + 1.174 GDP [cytoplasm] + 4.109 phosphate [cytoplasm] + 4.696 H+ [cytoplasm] + 0.015 tRNA(Cys) [cytoplasm] + 0.016 tRNA(Asp) [cytoplasm] + 0.028 tRNA(Glu) [cytoplasm] + 0.041 tRNA(Phe) [cytoplasm] + 0.046 tRNA(Gly) [cytoplasm] + 0.006 tRNA(His) [cytoplasm] + 0.054 tRNA(Ile) [cytoplasm] + 0.026 tRNA(Lys) [cytoplasm] + 0.053 tRNA(Leu) [cytoplasm] + 0.011 tRNA(Met) [cytoplasm] + 0.021 tRNA(Asn) [cytoplasm] + 0.019 tRNA(Pro) [cytoplasm] + 0.016 tRNA(Gln) [cytoplasm] + 0.021 tRNA(Arg) [cytoplasm] + 0.062 tRNA(Ser) [cytoplasm] + 0.026 tRNA(Thr) [cytoplasm] + 0.044 tRNA(Val) [cytoplasm] + 0.01 tRNA(Trp) [cytoplasm] + 0.022 tRNA(Tyr) [cytoplasm] + 0.587 capacity pm_translation [cytoplasm] + 2.935 ADP [cytoplasm] + 0.02935 capacity pm_folding [cytoplasm] + 0.003 protein [endoplasmic reticulum] + 0.587 capacity pm_secretion [cytoplasm] + macromolecule YPL274W (Q08986) [cell envelope] | several | - | - | -
V_EC_AMETt2: AMETt2_enzyme concentration (µmol) | macromolecule YPL274W (Q08986) [cell envelope] → 0.587 compartment density for ce [cell envelope] + 0.587 compartment density for cell [cell] | several | - | SAM3 | -
V_EC_SPMDt3i_iso6: SPMDt3i_iso6_enzyme concentration (µmol) | macromolecule YPL274W (Q08986) [cell envelope] → 0.587 compartment density for ce [cell envelope] + 0.587 compartment density for cell [cell] | several | - | SAM3 | -
PROD_YPL280W: production reaction for YPL280W (µmol) | 0.023 Ala-tRNA(Ala) + 0.474 GTP + 0.711 H2O + 0.001 Cys-tRNA(Cys) + 0.015 Asp-tRNA(Asp) + 0.012 Glu-tRNA(Glu) + 0.015 Phe-tRNA(Phe) + 0.022 Gly-tRNA(Gly) + 0.006 His-tRNA(His) + 0.019 Ile-tRNA(Ile) + 0.019 Lys-tRNA(Lys) + 0.018 Leu-tRNA(Leu) + 0.002 Met-tRNA(Met) + 0.012 Asn-tRNA(Asn) + 0.009 Pro-tRNA(Pro) + 0.001 Gln-tRNA(Gln) + 0.008 Arg-tRNA(Arg) + 0.015 Ser-tRNA(Ser) + 0.016 Thr-tRNA(Thr) + 0.012 Val-tRNA(Val) + 0.002 Trp-tRNA(Trp) + 0.01 Tyr-tRNA(Tyr) + 0.237 ATP → 0.023 tRNA(Ala) + 0.474 GDP + 0.711 phosphate + 0.948 H+ + 0.001 tRNA(Cys) + 0.015 tRNA(Asp) + 0.012 tRNA(Glu) + 0.015 tRNA(Phe) + 0.022 tRNA(Gly) + 0.006 tRNA(His) + 0.019 tRNA(Ile) + 0.019 tRNA(Lys) + 0.018 tRNA(Leu) + 0.002 tRNA(Met) + 0.012 tRNA(Asn) + 0.009 tRNA(Pro) + 0.001 tRNA(Gln) + 0.008 tRNA(Arg) + 0.015 tRNA(Ser) + 0.016 tRNA(Thr) + 0.012 tRNA(Val) + 0.002 tRNA(Trp) + 0.01 tRNA(Tyr) + 0.237 capacity pm_translation + 0.237 ADP + 0.01185 capacity pm_folding + macromolecule YPL280W (Q08992) | cytoplasm | - | - | -
V_EC_GLYOX3_iso4: GLYOX3_iso4_enzyme concentration (µmol) | macromolecule YPL280W (Q08992) [cytoplasm] + 6.318 fwd efficiency GLYOX3_iso4_enzyme [cytoplasm] + 6.318 rev efficiency GLYOX3_iso4_enzyme [cytoplasm] → 0.237 compartment density for c [cytoplasm] + 0.237 compartment density for cell [cell] | several | - | HSP32 | -
PROD_YPL281C: production reaction for YPL281C (µmol) | 0.046 Ala-tRNA(Ala) + 0.874 GTP + 1.311 H2O + 0.007 Cys-tRNA(Cys) + 0.026 Asp-tRNA(Asp) + 0.032 Glu-tRNA(Glu) + 0.012 Phe-tRNA(Phe) + 0.038 Gly-tRNA(Gly) + 0.01 His-tRNA(His) + 0.033 Ile-tRNA(Ile) + 0.025 Lys-tRNA(Lys) + 0.037 Leu-tRNA(Leu) + 0.008 Met-tRNA(Met) + 0.021 Asn-tRNA(Asn) + 0.016 Pro-tRNA(Pro) + 0.011 Gln-tRNA(Gln) + 0.017 Arg-tRNA(Arg) + 0.032 Ser-tRNA(Ser) + 0.019 Thr-tRNA(Thr) + 0.028 Val-tRNA(Val) + 0.005 Trp-tRNA(Trp) + 0.014 Tyr-tRNA(Tyr) + 0.001 Mg(2+) + 0.437 ATP → 0.046 tRNA(Ala) + 0.874 GDP + 1.311 phosphate + 1.748 H+ + 0.007 tRNA(Cys) + 0.026 tRNA(Asp) + 0.032 tRNA(Glu) + 0.012 tRNA(Phe) + 0.038 tRNA(Gly) + 0.01 tRNA(His) + 0.033 tRNA(Ile) + 0.025 tRNA(Lys) + 0.037 tRNA(Leu) + 0.008 tRNA(Met) + 0.021 tRNA(Asn) + 0.016 tRNA(Pro) + 0.011 tRNA(Gln) + 0.017 tRNA(Arg) + 0.032 tRNA(Ser) + 0.019 tRNA(Thr) + 0.028 tRNA(Val) + 0.005 tRNA(Trp) + 0.014 tRNA(Tyr) + 0.437 capacity pm_translation + 0.437 ADP + 0.02185 capacity pm_folding + macromolecule YPL281C (P0CX11) | cytoplasm | - | - | -
V_EC_ENO_iso5: ENO_iso5_enzyme concentration (µmol) | macromolecule YPL281C (P0CX11) [cytoplasm] + 98.3863 fwd efficiency ENO_iso5_enzyme [cytoplasm] + 98.3863 rev efficiency ENO_iso5_enzyme [cytoplasm] → 0.437 compartment density for c [cytoplasm] + 0.437 compartment density for cell [cell] | several | - | ERR2 | -
PROD_YPR001W: production reaction for YPR001W (µmol) | 0.028 Ala-tRNA(Ala) [cytoplasm] + 0.972 GTP [cytoplasm] + 1.944 H2O [cytoplasm] + 0.007 Cys-tRNA(Cys) [cytoplasm] + 0.016 Asp-tRNA(Asp) [cytoplasm] + 0.027 Glu-tRNA(Glu) [cytoplasm] + 0.019 Phe-tRNA(Phe) [cytoplasm] + 0.04 Gly-tRNA(Gly) [cytoplasm] + 0.013 His-tRNA(His) [cytoplasm] + 0.032 Ile-tRNA(Ile) [cytoplasm] + 0.028 Lys-tRNA(Lys) [cytoplasm] + 0.063 Leu-tRNA(Leu) [cytoplasm] + 0.016 Met-tRNA(Met) [cytoplasm] + 0.029 Asn-tRNA(Asn) [cytoplasm] + 0.024 Pro-tRNA(Pro) [cytoplasm] + 0.017 Gln-tRNA(Gln) [cytoplasm] + 0.021 Arg-tRNA(Arg) [cytoplasm] + 0.041 Ser-tRNA(Ser) [cytoplasm] + 0.026 Thr-tRNA(Thr) [cytoplasm] + 0.021 Val-tRNA(Val) [cytoplasm] + 0.006 Trp-tRNA(Trp) [cytoplasm] + 0.012 Tyr-tRNA(Tyr) [cytoplasm] + 0.972 ATP [cytoplasm] + 0.486 ATP [mitochondrion] + 0.486 H2O [mitochondrion] → 0.028 tRNA(Ala) [cytoplasm] + 0.972 GDP [cytoplasm] + 1.944 phosphate [cytoplasm] + 2.43 H+ [cytoplasm] + 0.007 tRNA(Cys) [cytoplasm] + 0.016 tRNA(Asp) [cytoplasm] + 0.027 tRNA(Glu) [cytoplasm] + 0.019 tRNA(Phe) [cytoplasm] + 0.04 tRNA(Gly) [cytoplasm] + 0.013 tRNA(His) [cytoplasm] + 0.032 tRNA(Ile) [cytoplasm] + 0.028 tRNA(Lys) [cytoplasm] + 0.063 tRNA(Leu) [cytoplasm] + 0.016 tRNA(Met) [cytoplasm] + 0.029 tRNA(Asn) [cytoplasm] + 0.024 tRNA(Pro) [cytoplasm] + 0.017 tRNA(Gln) [cytoplasm] + 0.021 tRNA(Arg) [cytoplasm] + 0.041 tRNA(Ser) [cytoplasm] + 0.026 tRNA(Thr) [cytoplasm] + 0.021 tRNA(Val) [cytoplasm] + 0.006 tRNA(Trp) [cytoplasm] + 0.012 tRNA(Tyr) [cytoplasm] + 0.486 capacity pm_translation [cytoplasm] + 0.972 ADP [cytoplasm] + 0.0243 capacity pm_folding [cytoplasm] + 0.0243 capacity pm_tom_translocation [cytoplasm] + 0.486 ADP [mitochondrion] + 0.486 phosphate [mitochondrion] + 0.486 H+ [mitochondrion] + 0.0243 capacity pm_tim23_translocation [cytoplasm] + macromolecule YPR001W (P43635) [mitochondrion] | several | - | - | -
V_EC_CSm_iso2: CSm_iso2_enzyme concentration (µmol) | macromolecule YPR001W (P43635) [mitochondrion] + 25.7414 fwd efficiency CSm_iso2_enzyme [cytoplasm] → 0.486 compartment density for m [mitochondrion] + 0.486 compartment density for cell [cell] | several | - | CIT3 | -